iMC1010v2 (hscotthinton/COBRA-Matlab_Metabolic_Modeling_Course): Methylglyoxal Metabolism
Organism: Escherichia coli str. K-12 substr. MG1655
3 reactions and 3 genes.

1. methylglyoxal synthase, EC 4.2.3.3
   Dihydroxyacetone phosphate => Methylglyoxal + Phosphate  (cytosol)
   Genes: mgsA
   Evidence: PMID 11752253, 9489667
   Note: Previously EC 4.2.99.11
this rxn represents the enzymatic conversion or non-enzymatic fragmentation of dhap to mthgxl - NCD

2. lactoylglutathione lyase, EC 4.4.1.5
   Reduced glutathione + Methylglyoxal => (R)-S-Lactoylglutathione  (cytosol)
   Genes: gloA
   Evidence: PMID 11752253, 9628737

3. hydroxyacylglutathione hydrolase, EC 3.1.2.6
   H2O + (R)-S-Lactoylglutathione => Reduced glutathione + H+ + D-Lactate  (cytosol)
   Genes: gloB
   Evidence: PMID 11752253, 9628737

Genes: gloB, gloA, mgsA